Cardiolipin Biosynthesis CL(10:0/12:0/18:1(9Z)/28:1(9Z)) (SMP0003096, PW003894)

Organism: Saccharomyces cerevisiae
Category: Metabolite Pathway / Metabolic

Summary
The biosynthesis of cardiolipin (CL) begins in the endoplasmic reticulum. Glycerone phosphate interacts with an NADPH resulting in the release of NADP and glycerol 3-phosphate. Glycerol 3-phosphate reacts with glycerol-3-phosphate O-acyltransferase resulting in the release of 1-acyl-sn-glycerol 3-phosphate (lysophosphatidic acid or LysoPA). The resulting compound reacts with an acyl-CoA via lysophosphatidate acyltransferase, resulting in the release of a phosphatidic acid (PA or 1,2-diacyl-sn-glycerol 3-phosphate). Phosphatidic acid is transported to the mitochondrial outer membrane. Once in, it gets transported into the mitochondrial inner membrane. The phosphatidic acid reacts with cytidine triphosphate through a phosphatidate cytidyltransferase resulting in the release of a CDP-diacylglycerol (CDP-DG). The resulting compound reacts with a glycerol 3-phosphate through a CDP-diacylglycerol-glycerol-3-phosphate 3-phosphatidyltransferase resulting in the release of cytidine monophosphate and phosphatidylglycerophosphate (PGP). PGP reacts with phosphatidylglycerophosphatase GEP4 resulting in the release of phosphatidylglycerol (PG). PG reacts with a CDP-DG through a cardiolipin synthase resulting in the release of CL and cytidine monophosphate. Cardiolipin remodelling begins with the removal of an acyl chain to form 1-monolysocardiolipin (1-MLCL) via the lipase Cld1p. This is followed by the enzyme Taz1p transferring an acyl chain from a phospholipid (e.g. phosphatidylcholine) to reform cardiolipin.

Proteins
Glycerol-3-phosphate O-acyltransferase 2 (GPT2, P36148); Glycerol-3-phosphate O-acyltransferase 1 (SCT1, P32784); acyl-CoA:lyso-phospholipid acyltransferase (ALE1, Q08548); Probable 1-acyl-sn-glycerol-3-phosphate acyltransferase (SLC1, P33333); Lipase 4 (TGL4, P36165); Lysophosphatidic acid:oleoyl-CoA acyltransferase 1 (LOA1, Q06508); Lipase 5 (TGL5, Q12043); CDP-diacylglycerol--glycerol-3-phosphate 3-phosphatidyltransferase (PGS1, P25578); Phosphatidate cytidylyltransferase, mitochondrial (TAM41, P53230); Phosphatidylglycerophosphatase GEP4, mitochondrial (GEP4, P38812); Protein UPS1, mitochondrial (UPS1, Q05776); Mitochondrial distribution and morphology protein 34 (MDM34, P53083); Phosphatidate cytidylyltransferase (CDS1, P38221); Mitochondrial distribution and morphology protein 35 (MDM35, O60200); Maintenance of mitochondrial morphology protein 1 (MMM1, P41800); Mitochondrial distribution and morphology protein 10 (MDM10, P18409); Mitochondrial distribution and morphology protein 12 (MDM12, Q92328); Cardiolipin synthase (CMP-forming) (CRD1, Q07560); lipase Cldp1 (CENPK1137D_3078, N1P9W4); transacylase Taz1p (CENPK1137D_1833, N1NWI7)

Metabolites
(2E)-Hexadecenoyl-CoA; 1-MLCL(0:0/10:0/12:0/18:1(9Z)); 1-palmitoylglycerol 3-phosphate; 2-MLCL(10:0/12:0/18:1(9Z)/0:0); CDP-DG(10:0/12:0); CDP-DG(18:1(9Z)/28:1(9Z)); CL(10:0/12:0/18:1(9Z)/28:1(9Z)); Coenzyme A; Cytidine monophosphate; Cytidine triphosphate; Glycerol 3-phosphate; Glycerone phosphate; Hydrogen Ion; NADP; NADPH; PA(10:0/12:0); PG(16:0/16:0); PGP(16:0/16:0); Palmityl-CoA; Phosphate; Pyrophosphate; Water

Steps
1. Hydrogen Ion + Glycerone phosphate + NADPH => NADP + Glycerol 3-phosphate
2. (2E)-Hexadecenoyl-CoA + Glycerol 3-phosphate => Coenzyme A + 1-palmitoylglycerol 3-phosphate; enzyme: Glycerol-3-phosphate O-acyltransferase (GPT2, SCT1)
3. Palmityl-CoA + 1-palmitoylglycerol 3-phosphate => Coenzyme A + PA(10:0/12:0); enzyme: oleoyl-CoA: lysophosphatidate acyltransferase (LOA1, ALE1, TGL4, SLC1, TGL5)
4. Transport: PA(10:0/12:0) [Endoplasmic Reticulum] => PA(10:0/12:0) [Mitochondrial Outer Membrane]; transporter: ERMES COMPLEX (MMM1, MDM12, MDM10, MDM34)
5. Transport: PA(10:0/12:0) [Mitochondrial Outer Membrane] => PA(10:0/12:0) [Inner Membrane]; transporter: Ups1/Mdm35p heterodimer (UPS1, MDM35)
6. PA(10:0/12:0) + Cytidine triphosphate + Hydrogen Ion => CDP-DG(10:0/12:0) + Pyrophosphate; enzyme: Phosphatidate cytidylyltransferase (CDS1, TAM41); EC 2.7.7.41
7. CDP-DG(10:0/12:0) + Glycerol 3-phosphate => Cytidine monophosphate + PGP(16:0/16:0) + Hydrogen Ion; enzyme: CDP-diacylglycerol--glycerol-3-phosphate 3-phosphatidyltransferase (PGS1); EC 2.7.8.5
8. Water + PGP(16:0/16:0) => PG(16:0/16:0) + Phosphate; enzyme: Phosphatidylglycerophosphatase GEP4, mitochondrial (GEP4); EC 3.1.3.27
9. PG(16:0/16:0) + CDP-DG(18:1(9Z)/28:1(9Z)) => Cytidine monophosphate + Hydrogen Ion + CL(10:0/12:0/18:1(9Z)/28:1(9Z)); enzyme: Cardiolipin synthase (CMP-forming) (CRD1); EC 2.7.8.41
10. CL(10:0/12:0/18:1(9Z)/28:1(9Z)) => CL(10:0/12:0/18:1(9Z)/28:1(9Z)) (the change is not specified)
11. CL(10:0/12:0/18:1(9Z)/28:1(9Z)) => 1-MLCL(0:0/10:0/12:0/18:1(9Z)); enzyme: lipase Cldp1 (CENPK1137D_3078)
12. 1-MLCL(0:0/10:0/12:0/18:1(9Z)) => 2-MLCL(10:0/12:0/18:1(9Z)/0:0)
13. 2-MLCL(10:0/12:0/18:1(9Z)/0:0) => 2-MLCL(10:0/12:0/18:1(9Z)/0:0) (the change is not specified)
14. 2-MLCL(10:0/12:0/18:1(9Z)/0:0) => CL(10:0/12:0/18:1(9Z)/28:1(9Z)); enzyme: transacylase Taz1p (CENPK1137D_1833)

References
PMID 8196651, PMID 7961476, PMID 15210723, PMID 7476212, PMID 8789261, PMID 9169874, PMID 11544256, PMID 8196765, PMID 24374639, PMID 7608137, PMID 1332308, PMID 8972579, PMID 8203164